Fatty Acid Biosynthesis (PW453040)

Organism: Prevotella conceptionensis 9403948
Category: Metabolic
Propagated by homology from PW000900

Description:
The fatty acid biosynthesis starts from acetyl-CoA reacting either with a holo-[acp] through a 3-oxoacyl-[acp] synthase 3 resulting in an acetyl-[acp] or react with hydrogen carbonate through an ATP driven acetyl-CoA carboxylase resulting in a malonyl-CoA. Malonyl-CoA reacts with a holo-acp] through a malonyl-CoA-ACP transacylase resulting in a malonyl-[acp]. This compound can react with a KASI protein resulting in an acetyl-[acp]. A malonyl-[acp] can also react with an acetyl-[acp] through KASI and KASII or with acetyl-CoA through a beta-ketoacyl-ACP synthase to produce an acetoacetyl-[acp]. An acetoacetyl-[acp] is also known as a 3-oxoacyl-[acp]. A 3-oxoacyl-[acp] is reduced through a NDPH mediated 3-oxoacyl-[acp] reductase resulting in a (3R)-3-hydroxyacyl-[acp] (R3 hydroxydecanoyl-[acp]) which can either join the fatty acid metabolism, be dehydrated by an 3R-hydroxymyristoyl-[acp] dehydratase to produce a trans-2-enoyl-[acp] or be dehydrated by a hydroxydecanoyl-[acp] to produce a trans-delta2 decenoyl-[acp]. Trans-2-enoyl-[acp] is reduced by a NADH driven enoyl-[acp] reductase resulting in a 2,3,4-saturated fatty acyl-[acp]. This product then reacts with malonyl-[acp] through KASI and KASII resulting in a holo-acyl carrier protein and a 3- oxoacyl-[acp]. Trans-delta2 decenoyl-[acp] reacts with a 3-hydroxydecanoyl-[acp] dehydrase producing a cis-delta 3-decenoyl-ACP. This product then reacts with KASI to produce a 3-oxo-cis-delta5-dodecenoyl-[acp], which in turn is reduced by a NADPH driven 3-oxoacyl-[acp] resulting in a 3R-hydroxy cis delta5-dodecenoyl-acp. This product is dehydrated by a (3R)-hydroxymyristoyl-[acp] dehydratase resulting in a trans-delta 3- cis-delta 5-dodecenoyl-[acp] which in turn is reduced by a NADH driven enoyl-[acp] reductase resulting in a cis-delta5-dodecenoyl-acp which becomes a metabolite of fatty acid metabolism